Path2Models BMID000000140286: D-Alanine metabolism
Organism: Treponema brennaborense (strain DSM 12168 / CIP 105900 / DD5/3)
2 reactions and 4 genes.
The model assigns no subsystems; reactions are grouped by the KEGG pathway of their KEGG reaction, so a group may be only a fragment of its pathway. Arrows are two-way because the pipeline did not curate directions.

- H(+) + D-alanyl-D-alanine + ADP + phosphate ⇌ 2 D-alanine zwitterion + ATP in the intracellular. D-alanine:D-alanine ligase (ADP-forming) (EC 6.3.2.4), encoded by Trebr_1881 or MetaCyc_GHVD_1929_MONOMER.
- D-alanine zwitterion ⇌ L-alanine zwitterion in the intracellular. alanine racemase (EC 5.1.1.1), encoded by Trebr_1347 or MetaCyc_GHVD_1375_MONOMER.